# Flavin Biosynthesis (SMP0463285)

Organism: Bacteroides xylanisolvens SD CC 2a
Category: Metabolite Pathway / Metabolic
Propagated by homology from SMP0001985

## Description
The process of flavin biosynthesis starts with GTP being metabolized by interacting with 3 molecules of water through a GTP cyclohydrolase resulting in a release of formic acid, a pyrophosphate, two hydrog ions and 2,5-diamino-6-(5-phospho-D-ribosylamino)pyrimidin-4(3H)-one or 2,5-Diamino-6-hydroxy-4-(5-phosphoribosylamino)pyrimidine. Either of these compounds interacts with a water molecule and a hydrogen ion through a fused diaminohydroxyphosphoribosylaminopyrimidine deaminase / 5-amino-6-(5-phosphoribosylamino)uracil reductase resulting in an ammonium and 5-amino-6-(5-phospho-D-ribosylamino)uracil. This compound then interacts with a hydrogen ion through a NADPH dependent fused diaminohydroxyphosphoribosylaminopyrimidine deaminase / 5-amino-6-(5-phosphoribosylamino)uracil reductase resulting in the release of a NADP and a 5-amino-6-(5-phospho-D-ribitylamino)uracil. This compound then interacts with a water molecule through a 5-amino-6-(5-phospho-D-ribitylamino)uracil phosphatase resulting in a release of a phosphate, and a 5-amino-6-(D-ribitylamino)uracil. D-ribulose 5-phosphate interacts with a3,4-dihydroxy-2-butanone 4-phosphate synthase resulting in the release of formic acid, a hydrogen ion and 1-deoxy-L-glycero-tetrulose 4-phosphate. A 5-amino-6-(D-ribitylamino)uracil and 1-deoxy-L-glycero-tetrulose 4-phosphate interact through a 6,7-dimethyl-8-ribityllumazine synthase resulting in the release of 2 water molecules, a phosphate, a hydrogen ion and a 6,7-dimethyl-8-(1-D-ribityl)lumazine. The latter compound then interacts with a hydrogen ion through a riboflavin synthase resulting in the release of a riboflavin and a 5-amino-6-(d-ribitylamino)uracil. The riboflavin is then phosphorylated through an ATP dependent riboflavin kinase resulting in the release of a ADP, a hydrogen ion and a FLAVIN MONONUCLEOTIDE. The flavin mononucleotide interad with a hydrogen ion and an ATP through the riboflavin kinase resulting in the release of a pyrophosphate and Flavin Adenine dinucleotide. This compound is then exported into the periplasm through a FMN/FAD exporter.